Pentose phosphate pathway in Lactobacillus crispatus
Subsystem of Lactobacillus crispatus strain VMC1 (Tjmoutinho/Lactobacillus), a genome-scale metabolic model of Lactobacillus crispatus. It holds 15 reactions and 16 genes.
The model file names no subsystems; reactions are grouped by the subsystem or pathway that their identifiers have in BiGG, VMH, KEGG or MetaCyc, so a group may be only a fragment of its pathway.

- ATP + D-Ribose <=> ADP + H+ + ribose-5-phosphate in the cytosol. ATP:D-ribose 5-phosphotransferase (EC 2.7.1.15), encoded by 47770__SBML_DOTSBML_DOT__peg.47.
- ATP + ribose-5-phosphate <=> AMP + H+ + PRPP in the cytosol. ATP:D-ribose-5-phosphate diphosphotransferase (EC 2.7.6.1), encoded by 47770__SBML_DOTSBML_DOT__peg.1337 or 47770__SBML_DOTSBML_DOT__peg.718.
- Ribose 1-phosphate <=> ribose-5-phosphate in the cytosol. D-Ribose 1,5-phosphomutase (EC 5.4.2.2, 5.4.2.7), encoded by 47770__SBML_DOTSBML_DOT__peg.140.
- ATP + 2-keto-3-deoxygluconate <=> ADP + H+ + 2-Keto-3-deoxy-6-phosphogluconate in the cytosol. ATP:2-dehydro-3-deoxy-D-gluconate 6-phosphotransferase (EC 2.7.1.178, 2.7.1.45), encoded by 47770__SBML_DOTSBML_DOT__peg.1541.
- 2-Keto-3-deoxy-6-phosphogluconate <=> Pyruvate + Glyceraldehyde3-phosphate in the cytosol. 2-dehydro-3-deoxy-D-gluconate-6-phosphate D-glyceraldehyde-3-phosphate-lyase (EC 4.1.2.-, 4.1.2.14), encoded by 47770__SBML_DOTSBML_DOT__peg.1262 and 47770__SBML_DOTSBML_DOT__peg.1262.
- Glyceraldehyde3-phosphate + Sedoheptulose7-phosphate => ribose-5-phosphate + D-Xylulose5-phosphate in the cytosol. Sedoheptulose-7-phosphate:D-glyceraldehyde-3-phosphate glycolaldehyde transferase (EC 2.2.1.1), no gene assigned.
- D-Ribulose5-phosphate <=> D-Xylulose5-phosphate in the cytosol. D-Ribulose-5-phosphate 3-epimerase (EC 5.1.3.1), encoded by 47770__SBML_DOTSBML_DOT__peg.1382.
- Phosphate + D-Xylulose5-phosphate => H2O + Glyceraldehyde3-phosphate + Acetylphosphate in the cytosol. D-Xylulose 5-phosphate D-glyceraldehyde-3-phosphate-lyase (adding phosphate; acetyl-phosphate-forming) (EC 4.1.2.22, 4.1.2.9), encoded by 47770__SBML_DOTSBML_DOT__peg.1462 or 47770__SBML_DOTSBML_DOT__peg.55 or 47770__SBML_DOTSBML_DOT__peg.974 or 47770__SBML_DOTSBML_DOT__peg.975.
- ATP + Glycerate <=> ADP + H+ + 2-Phospho-D-glycerate in the cytosol. ATP:(R)-glycerate 2-phosphotransferase (EC 2.7.1.-, 2.7.1.165, 2.7.1.31), encoded by 47770__SBML_DOTSBML_DOT__peg.1793.
- ADP + H+ + deoxyribose-5-phosphate <=> ATP + Thyminose in the cytosol. Deoxyribokinase (EC 2.7.1.15), encoded by 47770__SBML_DOTSBML_DOT__peg.47.
- ATP + GLCN <=> ADP + H+ + 6-Phospho-D-gluconate in the cytosol. ATP:D-Gluconate 6-phosphotransferase (EC 2.7.1.12), encoded by 47770__SBML_DOTSBML_DOT__peg.1435 or 47770__SBML_DOTSBML_DOT__peg.1435.
- NADP + 6-Phospho-D-gluconate => NADPH + CO2 + D-Ribulose5-phosphate in the cytosol. 6-Phospho-D-gluconate:NADP+ 2-oxidoreductase (decarboxylating) (EC 1.1.1.351, 1.1.1.44), encoded by 47770__SBML_DOTSBML_DOT__peg.822.
- D-Ribulose5-phosphate => ribose-5-phosphate in the cytosol. D-ribose-5-phosphate aldose-ketose-isomerase (EC 5.3.1.6), no gene assigned.
- NADP + beta-D-Glucose 6-phosphate <=> NADPH + H+ + 6-phospho-D-glucono-1-5-lactone in the cytosol. beta-D-Glucose-6-phosphate:NADP+ 1-oxoreductase (EC 1.1.1.49), encoded by 47770__SBML_DOTSBML_DOT__peg.948.
- H2O + 6-phospho-D-glucono-1-5-lactone => H+ + 6-Phospho-D-gluconate in the cytosol. 6-Phospho-D-glucono-1,5-lactone lactonohydrolase (EC 3.1.1.31), encoded by 47770__SBML_DOTSBML_DOT__peg.1871.

Genes: 47770__SBML_DOTSBML_DOT__peg.1262, 47770__SBML_DOTSBML_DOT__peg.47, 47770__SBML_DOTSBML_DOT__peg.1541, 47770__SBML_DOTSBML_DOT__peg.1382, 47770__SBML_DOTSBML_DOT__peg.1793, 47770__SBML_DOTSBML_DOT__peg.1871, 47770__SBML_DOTSBML_DOT__peg.1337, 47770__SBML_DOTSBML_DOT__peg.718, 47770__SBML_DOTSBML_DOT__peg.822, 47770__SBML_DOTSBML_DOT__peg.1462, 47770__SBML_DOTSBML_DOT__peg.55, 47770__SBML_DOTSBML_DOT__peg.974, 47770__SBML_DOTSBML_DOT__peg.975, 47770__SBML_DOTSBML_DOT__peg.1435, 47770__SBML_DOTSBML_DOT__peg.948, 47770__SBML_DOTSBML_DOT__peg.140